mycolate biosynthesis in an organism or community that the file does not name
Subsystem of Pelethosoma_merdigallinarum_corn_gapFilled_adapted (ParkinsonLab/Chicken_microbiome), a genome-scale metabolic model of an organism or community that the file does not name. It holds 28 reactions and 1 gene.
The model file names no subsystems; reactions are grouped by the subsystem or pathway that their identifiers have in BiGG, VMH, KEGG or MetaCyc, so a group may be only a fragment of its pathway.

1. Butyryl-[acyl-carrier protein]:malonyl-CoA C-acyltransferase(decarboxylating, oxoacyl- and enoyl-reducing), EC 2.3.1.85, 2.3.1.86
   H+ + NADH + But-2-enoyl-[acyl-carrier protein] => NAD + Butyryl-ACP  (cytosol)
   Genes: k141_293_10312_9491

2. butyryl-[acyl-carrier protein]:malonyl-[acyl-carrier-protein] C-acyltransferase (decarboxylating), EC 2.3.1.85, 2.3.1.86
   H+ + Butyryl-ACP + Malonyl-acyl-carrierprotein- => CO2 + 3-Oxohexanoyl-[acp] + ACP  (cytosol)
   Genes: k141_293_10312_9491

3. (3R)-3-Hydroxyhexanoyl-[acyl-carrier-protein]:NADP+ oxidoreductase, EC 2.3.1.85, 2.3.1.86
   NADP + D-3-Hydroxyhexanoyl-[acp] <=> H+ + NADPH + 3-Oxohexanoyl-[acp]  (cytosol)
   Genes: k141_293_10312_9491

4. acetyl-CoA:[acyl-carrier-protein] S-acetyltransferase, EC 2.3.1.85, 2.3.1.86
   Acetyl-CoA + ACP <=> CoA + Acetyl-ACP  (cytosol)
   Genes: k141_293_10312_9491

5. Acyl-[acyl-carrier-protein]:malonyl-[acyl-carrier-protein] C-acyltransferase (decarboxylating), EC 2.3.1.85, 2.3.1.86
   H+ + Malonyl-acyl-carrierprotein- + Acetyl-ACP => CO2 + Acetoacetyl-ACP + ACP  (cytosol)
   Genes: k141_293_10312_9491

6. (3R)-3-Hydroxybutanoyl-[acyl-carrier protein]:NADP+ oxidoreductase, EC 2.3.1.85, 2.3.1.86
   NADP + (R)-3-Hydroxybutanoyl-[acyl-carrier protein] <=> H+ + NADPH + Acetoacetyl-ACP  (cytosol)
   Genes: k141_293_10312_9491

7. Malonyl-CoA:[acyl-carrier-protein] S-malonyltransferase, EC 2.3.1.85, 2.3.1.86
   ACP + Malonyl-CoA => CoA + Malonyl-acyl-carrierprotein-  (cytosol)
   Genes: k141_293_10312_9491

8. Octanoyl-[acyl-carrier protein]:malonyl-[acyl-carrier-protein] C-acyltransferase (decarboxylating), EC 2.3.1.85, 2.3.1.86
   H+ + Octanoyl-ACP + Malonyl-acyl-carrierprotein- => CO2 + 3-oxodecanoyl-acp + ACP  (cytosol)
   Genes: k141_293_10312_9491

9. (3R)-3-Hydroxydecanoyl-[acyl-carrier-protein]:NADP+ oxidoreductase, EC 2.3.1.85, 2.3.1.86
   H+ + NADPH + 3-oxodecanoyl-acp => NADP + (R)-3-Hydroxydecanoyl-[acyl-carrier protein]  (cytosol)
   Genes: k141_293_10312_9491

10. (3R)-3-Hydroxybutanoyl-[acyl-carrier-protein] hydro-lyase, EC 2.3.1.85, 2.3.1.86
   (R)-3-Hydroxydecanoyl-[acyl-carrier protein] <=> H2O + (2E)-Decenoyl-[acp]  (cytosol)
   Genes: k141_293_10312_9491

11. Decanoyl-[acyl-carrier protein]:malonyl-CoA C-acyltransferase(decarboxylating, oxoacyl- and enoyl-reducing), EC 2.3.1.85, 2.3.1.86
   H+ + NADH + (2E)-Decenoyl-[acp] => NAD + Decanoyl-ACP  (cytosol)
   Genes: k141_293_10312_9491

12. Decanoyl-[acyl-carrier protein]:malonyl-[acyl-carrier-protein] C-acyltransferase (decarboxylating), EC 2.3.1.85, 2.3.1.86
   H+ + Decanoyl-ACP + Malonyl-acyl-carrierprotein- => CO2 + 3-oxododecanoyl-acp + ACP  (cytosol)
   Genes: k141_293_10312_9491

13. (3R)-3-Hydroxydodecanoyl-[acyl-carrier-protein]:NADP+ oxidoreductase, EC 2.3.1.85, 2.3.1.86
   NADP + D-3-Hydroxydodecanoyl-[acp] <=> H+ + NADPH + 3-oxododecanoyl-acp  (cytosol)
   Genes: k141_293_10312_9491

14. Tetradecanoyl-[acyl-carrier protein]:malonyl-[acyl-carrier-protein] C-acyltransferase (decarboxylating), EC 2.3.1.85, 2.3.1.86
   H+ + Myristoyl-ACP + Malonyl-acyl-carrierprotein- => CO2 + 3-oxohexadecanoyl-acp + ACP  (cytosol)
   Genes: k141_293_10312_9491

15. (3R)-3-Hydroxypalmitoyl-[acyl-carrier-protein]:NADP+ oxidoreductase, EC 2.3.1.85, 2.3.1.86
   NADP + R-3-hydroxypalmitoyl-acyl-carrierprotein- <=> H+ + NADPH + 3-oxohexadecanoyl-acp  (cytosol)
   Genes: k141_293_10312_9491

16. dodecanoyl-[acyl-carrier-protein]:malonyl-[acyl-carrier-protein] C-acyltransferase (decarboxylating), EC 2.3.1.85, 2.3.1.86
   H+ + Dodecanoyl-ACP + Malonyl-acyl-carrierprotein- => CO2 + 3-oxotetradecanoyl-acp + ACP  (cytosol)
   Genes: k141_293_10312_9491

17. (3R)-3-Hydroxytetradecanoyl-[acyl-carrier-protein]:NADP+ oxidoreductase, EC 2.3.1.85, 2.3.1.86
   NADP + HMA <=> H+ + NADPH + 3-oxotetradecanoyl-acp  (cytosol)
   Genes: k141_293_10312_9491

18. hexanoyl-[acyl-carrier protein]:malonyl-[acyl-carrier-protein] C-acyltransferase (decarboxylating), EC 2.3.1.85, 2.3.1.86
   H+ + Hexanoyl-ACP + Malonyl-acyl-carrierprotein- => CO2 + 3-oxooctanoyl-acp + ACP  (cytosol)
   Genes: k141_293_10312_9491

19. (3R)-3-Hydroxyoctanoyl-[acyl-carrier-protein]:NADP+ oxidoreductase, EC 2.3.1.85, 2.3.1.86
   NADP + (R)-3-Hydroxyoctanoyl-[acyl-carrier protein] <=> H+ + NADPH + 3-oxooctanoyl-acp  (cytosol)
   Genes: k141_293_10312_9491

20. Dodecanoyl-[acyl-carrier protein]:malonyl-CoA C-acyltransferase(decarboxylating, oxoacyl- and enoyl-reducing), EC 2.3.1.85, 2.3.1.86
   H+ + NADH + (2E)-Dodecenoyl-[acp] => NAD + Dodecanoyl-ACP  (cytosol)
   Genes: k141_293_10312_9491

21. (3R)-3-Hydroxybutanoyl-[acyl-carrier-protein] hydro-lyase, EC 2.3.1.85, 2.3.1.86
   D-3-Hydroxyhexanoyl-[acp] <=> H2O + (2E)-Hexenoyl-[acp]  (cytosol)
   Genes: k141_293_10312_9491

22. Hexanoyl-[acyl-carrier protein]:malonyl-CoA C-acyltransferase(decarboxylating, oxoacyl- and enoyl-reducing), EC 2.3.1.85, 2.3.1.86
   H+ + NADH + (2E)-Hexenoyl-[acp] => NAD + Hexanoyl-ACP  (cytosol)
   Genes: k141_293_10312_9491

23. (3R)-3-Hydroxypalmitoyl-[acyl-carrier-protein] hydro-lyase, EC 2.3.1.85, 2.3.1.86
   R-3-hydroxypalmitoyl-acyl-carrierprotein- <=> H2O + (2E)-Hexadecenoyl-[acp]  (cytosol)
   Genes: k141_293_10312_9491

24. Hexadecanoyl-[acyl-carrier protein]:malonyl-CoA C-acyltransferase(decarboxylating, oxoacyl- and enoyl-reducing), EC 2.3.1.85, 2.3.1.86
   H+ + NADH + (2E)-Hexadecenoyl-[acp] => NAD + hexadecanoyl-acp  (cytosol)
   Genes: k141_293_10312_9491

25. (3R)-3-Hydroxybutanoyl-[acyl-carrier-protein] hydro-lyase, EC 2.3.1.85, 2.3.1.86
   (R)-3-Hydroxyoctanoyl-[acyl-carrier protein] => H2O + (2E)-Octenoyl-[acp]  (cytosol)
   Genes: k141_293_10312_9491

26. Octanoyl-[acyl-carrier protein]:malonyl-CoA C-acyltransferase(decarboxylating, oxoacyl- and enoyl-reducing), EC 2.3.1.85, 2.3.1.86
   H+ + NADH + (2E)-Octenoyl-[acp] => NAD + Octanoyl-ACP  (cytosol)
   Genes: k141_293_10312_9491

27. (3R)-3-Hydroxypalmitoyl-[acyl-carrier-protein] hydro-lyase, EC 2.3.1.85, 2.3.1.86
   HMA <=> H2O + (2E)-Tetradecenoyl-[acp]  (cytosol)
   Genes: k141_293_10312_9491

28. Tetradecanoyl-[acyl-carrier protein]:malonyl-CoA C-acyltransferase(decarboxylating, oxoacyl- and enoyl-reducing), EC 2.3.1.85, 2.3.1.86
   H+ + NADH + (2E)-Tetradecenoyl-[acp] => NAD + Myristoyl-ACP  (cytosol)
   Genes: k141_293_10312_9491